2014_09_19_dead (marichards/methanococcus): Porphyrin and chlorophyll metabolism
Organism: an organism or community that the file does not name
41 reactions and 30 genes.
The model file names no subsystems; reactions are grouped by the subsystem or pathway that their identifiers have in BiGG, VMH, KEGG or MetaCyc, so a group may be only a fragment of its pathway.

1. precorrin-6Y:NADP+ oxidoreductase, EC 1.3.1.54
   NADP + Precorrin_6B <-> H + Precorrin_6A + NADPH  (cytosol)
   Genes: mmp0599

2. S-Adenosyl-L-methionine:uroporphyrin-III C-methyltransferase, EC 4.99.1.4
   2 H + Siroheme <-> Sirohydrochlorin + Fe2  (cytosol)
   Genes: mmp0089

3. Protoporphyrin ferro-lyase, EC 4.99.1.1
   Fe2 + Protoporphyrin -> 2 H + Heme  (cytosol)

4. Fe(II):oxygen oxidoreductase, EC 1.16.3.1
   4 H + 4 Fe2 + O2 -> 2 H2O + 4 fe3  (cytosol)

5. sirohydrochlorin cobalt-lyase, EC 4.99.1.3
   Sirohydrochlorin + Co2 <-> Cobalt-precorrin_2  (cytosol)
   Genes: mmp0164

6. S-Adenosyl-L-methionine:uroporphyrin-III C-methyltransferase, EC 1.3.1.76, 2.1.1.107
   NAD + Precorrin_2 <-> H + NADH + Sirohydrochlorin  (cytosol)
   Genes: mmp0966 or mmp0089

7. Nicotinate-nucleotide:dimethylbenzimidazole, EC 2.4.2.21
   Dimethylbenzimidazole + Nicotinate_ribonucleotide <-> H + Niacin + alpha-Ribazole_5'-phosphate  (cytosol)
   Genes: mmp0338

8. alpha-ribazole 5-phosphate phosphatase, EC 3.1.3.73
   H2O + alpha-Ribazole_5'-phosphate -> H + Phosphate + alpha-Ribazole  (cytosol)

9. Adenosylcobalamin 5'-phosphate synthase, EC 2.7.8.26
   Adenosylcobinamide-GDP + alpha-Ribazole -> GMP + Calomide  (cytosol)
   Genes: mmp0938

10. 5-Aminolevulinate hydro-lyase(adding 5-aminolevulinate and, EC 4.2.1.24
   2 5-Aminolevulinate -> H + 2 H2O + Porphobilinogen  (cytosol)
   Genes: mmp1258

11. Porphobilinogen ammonia-lyase (polymerizing), EC 2.5.1.61, 4.3.1.8
   H2O + 4 Porphobilinogen -> 4 NH3 + Hydroxymethylbilane  (cytosol)
   Genes: mmp0872

12. Hydroxymethylbilane hydro-lyase(cyclizing), EC 4.2.1.75
   Hydroxymethylbilane <-> H2O + UroporphyrinogenIII  (cytosol)
   Genes: mmp0394

13. S-Adenosyl-L-methionine:uroporphyrin-III C-methyltransferase, EC 2.1.1.107
   2 S-Adenosyl-L-methionine + UroporphyrinogenIII <-> 2 H + 2 S-Adenosyl-homocysteine + Precorrin_2  (cytosol)
   Genes: mmp0966

14. S-Adenosyl-L-methionine:precorrin-4 C20-methyltransferase, EC 2.1.1.130
   H + Precorrin_2 + S-Adenosyl-L-methionine <-> S-Adenosyl-homocysteine + Precorrin_3A  (cytosol)
   Genes: mmp0319

15. rxn07589, EC 2.1.1.196
   S-Adenosyl-L-methionine + Cobalt-precorrin_7 <-> CO2 + S-Adenosyl-homocysteine + Cobalt-precorrin_8  (cytosol)
   Genes: mmp1221

16. precorrin-8X methylmutase, EC 5.4.1.2
   Cobalt-precorrin_8 <-> Cobyrinate  (cytosol)
   Genes: mmp0330

17. rxn06979, EC 6.3.1.-
   2 H2O + 2 ATP + 2 L-Glutamine + Cobyrinate <-> 2 H + 2 Phosphate + 2 ADP + 2 L-Glutamate + CobIIyrinate_diamide  (cytosol)
   Genes: mmp1478 or mmp1477 or mmp0028

18. cob(II)yrinic acid-a,c-diamide:FMN oxidoreductase, EC 1.16.8.1
   2 CobIIyrinate_diamide + FMNH2 -> 2 H + FMN + 2 CobIyrinate_diamide  (cytosol)
   Genes: mmp0115

19. ATP:cob(I)yrinic acid-a,c-diamide Cobeta-adenosyltransferase, EC 2.5.1.17
   ATP + CobIyrinate_diamide -> Triphosphate + Adenosyl_cobyrinate_diamide  (cytosol)

20. adenosylcobyric acid synthase (glutamine-hydrolysing), EC 6.3.5.10
   4 H2O + 4 ATP + 4 L-Glutamine + Adenosyl_cobyrinate_diamide -> 4 H + 4 Phosphate + 4 ADP + 4 L-Glutamate + Adenosylcobyric_acid  (cytosol)
   Genes: mmp1215

21. L-Glutamate:tRNA(Glu) ligase (AMP-forming), EC 6.1.1.17, 6.1.1.24
   H + ATP + L-Glutamate + tRNA-Glu -> PPi + AMP + L-Glutamyl-tRNA-Glu  (cytosol)
   Genes: mmp1011

22. L-glutamate-semialdehyde: NADP+, EC 1.2.1.70
   H + NADPH + L-Glutamyl-tRNA-Glu <-> NADP + L-Glutamate1-semialdehyde + tRNA-Glu  (cytosol)
   Genes: mmp0088

23. (S)-4-Amino-5-oxopentanoate 4,5-aminomutase, EC 5.4.3.8
   5-Aminolevulinate <-> L-Glutamate1-semialdehyde  (cytosol)
   Genes: mmp0224

24. rxn07587, EC 2.1.1.195
   Cobalt-precorrin_5B + S-Adenosyl-L-methionine <-> H + S-Adenosyl-homocysteine + Cobalt-precorrin_6  (cytosol)
   Genes: mmp1203

25. precorrin-6A reductase, EC 1.3.1.54
   H + NADPH + Cobalt-precorrin_6 <-> NADP + Cobalt-precorrin_6B  (cytosol)
   Genes: mmp0599

26. rxn07588, EC 2.1.1.-, 2.1.1.132
   S-Adenosyl-L-methionine + Cobalt-precorrin_6B <-> H + S-Adenosyl-homocysteine + Cobalt-precorrin_7  (cytosol)
   Genes: mmp1227

27. S-Adenosyl-L-methionine:1-precorrin-6Y C5,15-methyltransferase, EC 2.1.1.132
   Precorrin_6B + 2 S-Adenosyl-L-methionine <-> 2 H + CO2 + 2 S-Adenosyl-homocysteine + Precorrin_8  (cytosol)
   Genes: mmp1227 or mmp1221

28. Precorrin 8X 11,12-methylmutase, EC 5.4.1.2
   H + Precorrin_8 <-> Hydrogenobyrinate  (cytosol)
   Genes: mmp0330

29. S-adenosyl-L-methionine:precorrin-4 C11 methyltransferase, EC 2.1.1.133
   S-Adenosyl-L-methionine + Precorrin_4 <-> H + S-Adenosyl-homocysteine + Precorrin_5  (cytosol)
   Genes: mmp1662

30. cobalt-precorrin-4 methyltransferase, EC 2.1.1.133
   S-Adenosyl-L-methionine + Cobalt-precorrin_4 <-> Cobalt-precorrin_5 + S-Adenosyl-homocysteine  (cytosol)
   Genes: mmp1662

31. rxn07586, EC 3.7.1.12
   H2O + Cobalt-precorrin_5 <-> H + Cobalt-precorrin_5B + Acetaldehyde  (cytosol)
   Genes: mmp1591

32. S-Adenosyl-L-methionine:precorrin-3B C17-methyltransferase, EC 2.1.1.131
   S-Adenosyl-L-methionine + Precorrin_3B <-> 2 H + S-Adenosyl-homocysteine + Precorrin_4  (cytosol)
   Genes: mmp0953

33. precorrin-3B C17-methyltransferase, EC 2.1.1.131
   S-Adenosyl-L-methionine + Cobalt-precorrin_3 <-> H + S-Adenosyl-homocysteine + Cobalt-precorrin_4  (cytosol)
   Genes: mmp0953

34. Uroporphyrinogen-III carboxy-lyase, EC 4.1.1.37
   4 H + UroporphyrinogenIII -> 4 CO2 + CoproporphyrinogenIII  (cytosol)
   Genes: mmp0830 and mmp1150

35. Coproporphyrinogen:oxygen oxidoreductase(decarboxylating), EC 1.3.3.3
   2 H + O2 + CoproporphyrinogenIII -> 2 CO2 + 2 H2O + ProtoporphyrinogenIX  (cytosol)

36. Protoporphyrinogen-IX:oxygen oxidoreductase, EC 1.3.3.4
   3 O2 + 2 ProtoporphyrinogenIX -> 6 H2O + 2 Protoporphyrin  (cytosol)
   Genes: mmp0768

37. L-threonine-O-3-phosphate carboxy-lyase, EC 4.1.1.81
   H + L-Threonine_phosphate -> CO2 + R-1-Aminopropan-2-yl_phosphate  (cytosol)
   Genes: mmp0231

38. ATP:cobinamide Cobeta-adenosyltransferase, EC 2.5.1.17
   ATP + Cobinamide -> 2 H + Triphosphate + Adenosyl_cobinamide  (cytosol)

39. Adenosyl cobinamide kinase, EC 2.7.1.156
   ATP + Adenosyl_cobinamide -> H + ADP + Adenosyl_cobinamide_phosphate  (cytosol)

40. Adenosyl cobinamide phosphate guanyltransferase, EC 2.7.7.62
   H + GTP + Adenosyl_cobinamide_phosphate -> PPi + Adenosylcobinamide-GDP  (cytosol)

41. adenosylcobyric acid:(R)-1-aminopropan-2-ol ligase (ADP-forming), EC 6.3.1.10
   H + Phosphate + ADP + Adenosyl_cobinamide -> ATP + Adenosylcobyric_acid + 1-Aminopropan-2-ol  (cytosol)
   Genes: mmp0951

Genes: mmp0599, mmp1591, mmp0089, mmp0319, mmp1221, mmp0338, mmp0330, mmp0164, mmp1203, mmp1258, mmp1227, mmp1662, mmp0966, mmp0224, mmp0231, mmp1478, mmp1477, mmp0028, mmp0872, mmp0088, mmp1011, mmp0953, mmp0394, mmp0830, mmp1150, mmp0951, mmp0115, mmp0768, mmp1215, mmp0938